1196167.3 (emmamglass/PATHGENN): Inositol phosphate metabolism
Organism: Listeria monocytogenes serotype 1/2a str. 10-4754
11 reactions and 16 genes.
The model file names no subsystems; reactions are grouped by the subsystem or pathway that their identifiers have in BiGG, VMH, KEGG or MetaCyc, so a group may be only a fragment of its pathway.
Gene identifiers with a prefix, such as eat:EAT1b_2794, appear to be sequence matches in KEGG and can belong to other species.

- Inositol 1-phosphate + H2O -> Phosphate + L-Inositol in the cytosol. 1D-myo-Inositol 1-phosphate phosphohydrolase (EC 3.1.3.25), encoded by eat:EAT1b_2794 or lmn:LM5578_1149.
- Inositol 4-phosphate + H2O -> Phosphate + L-Inositol in the cytosol. 1D-myo-Inositol 4-phosphate phosphohydrolase (EC 3.1.3.25), encoded by eat:EAT1b_2794 or lmn:LM5578_1149.
- 5-Deoxy glucuronic acid <-> DKH in the cytosol. 5-Deoxy-Glucuranate Isomerase (EC 5.3.1.-), encoded by lmoe:BN418_0435.
- scyllo-Inositol + NADP <-> NADPH + H+ + 2-Inosose in the cytosol. scyllo-inositol:NADP+ oxidoreductase (EC 1.1.1.-, 1.1.1.371), encoded by liv:LIV_1702 or bco:Bcell_0482 or lmn:LM5578_2362 or chit:FW415_06790.
- 2-Inosose -> DKDI + H2O in the cytosol. 2,4,6/3,5-Pentahydroxycyclohexanone hydro-lyase (EC 4.2.1.44), encoded by aua:M673_18910 or aalg:AREALGSMS7_04003 or eav:EH197_20120.
- scyllo-Inositol + NAD <-> NADH + H+ + 2-Inosose in the cytosol. Scyllo-Inositol:Nad+ Oxidoreductase (EC 1.1.1.-, 1.1.1.370), encoded by bkw:BkAM31D_22510.
- (2R,3R,4S,5S,6R)-2,3,4,5,6-pentahydroxycyclohexanone <-> 2-Inosose in the cytosol. 2,4,6/3,5-pentahydroxycyclohexanone 2-isomerase (EC 5.3.99.-, 5.3.99.11), encoded by bami:KSO_000740.
- H+ + 5-Deoxy glucuronic acid -> H2O + DKDI in the cytosol. 3D-(3,5/4)-Trihydroxycyclohexane-1,2-Dione Acylhydrolase (Decyclizing) (EC 3.7.1.-, 3.7.1.22), encoded by lmoq:LM6179_0689.
- (+)-chiro-inositol + NAD <-> (2R,3R,4S,5S,6R)-2,3,4,5,6-pentahydroxycyclohexanone + NADH + H+ in the cytosol. D-Chiro-Inositol:Nad+ Oxidoreductase (EC 1.1.1.18, 1.1.1.369), encoded by rbz:B9057_15570.
- 5-Dehydro-2-deoxy-D-gluconate + ATP <-> DKHP + ADP + H+ in the cytosol. ATP:5-dehydro-2-deoxy-D-gluconate 6-phosphotransferase (EC 2.7.1.92), encoded by lmoe:BN418_0436.
- DKHP <-> Glycerone-phosphate + 3-Oxopropanoate in the cytosol. 2-Deoxy-5-Keto-D-Gluconic Acid 6-Phosphate Dihydroxyacetone Phosphate-Lyase (EC 4.1.2.29), encoded by lmo:lmo2556.